Sphingolipid metabolism in Escherichia coli EC1847
Subsystem of AGORA2 Escherichia coli EC1847, a genome-scale metabolic model of Escherichia coli EC1847, version 2.01. It holds 13 reactions and 8 genes.

1. N-Acetyl-D-galactosaminyl-(N-acetylneuraminyl)-D-galactosyl-D-glucosylceramide Hydrolase
   N-Acetyl-D-galactosaminyl-1,4-beta-N-acetylneuraminyl-2,3-alpha-D- galactosyl-1,4-beta-D-glucosylceramide + Water ⇌ N-acetylneuraminate + GA2  (cytosol)
   Genes: WP_000871478.1

2. (N-Acetylneuraminyl)-D-galactosyl-D-glucosylceramide hydrolase
   beta-D-Galactosyl-1,4-beta-D-glucosylceramide + N-acetylneuraminate ⇌ alpha-N-acetylneuraminosyl-(2->3)-beta-D-galactosyl-(1->4)-beta-D-glucosylceramide(1-) + Water  (cytosol)
   Genes: WP_000871478.1

3. beta-D-Galactosyl-1,4-beta-D-glucosylceramide galactohydrolase
   beta-D-Galactosyl-1,4-beta-D-glucosylceramide + Water ⇌ D-Galactose + D-glucosyl-N-acylsphingosine  (cytosol)
   Genes: BE12_RS23310 or WP_000177947.1

4. beta-D-Galactosyl-1,4-beta-D-glucosylceramide galactohydrolase
   beta-D-Galactosyl-1,4-beta-D-glucosylceramide + Water ⇌ beta D-Galactose + D-glucosyl-N-acylsphingosine  (cytosol)
   Genes: BE12_RS23310 or WP_000177947.1

5. Phosphatidate Phosphatase, EC 3.1.3.4
   ceramide 1-phosphate(2-) + Water → N-acylsphingosine + hydrogenphosphate  (cytosol)
   Genes: WP_001302045.1

6. Sphingomyelin Synthase (Homo Sapiens)
   N-acylsphingosine + Phosphatidylcholine → diglyceride + sphingomyelin betaine  (cytosol)
   Genes: WP_000461646.1
   MetaNetX MNXR104453

7. Sphingomyelin Phosphodiesterase, EC 3.1.4.12
   Water + sphingomyelin betaine → choline phosphate(1-) + N-acylsphingosine + proton  (cytosol)
   Genes: BE12_RS10150

8. S-Adenosyl-L-Methionine:Phosphodimethylethanolamine N-Methyltransferase, EC 2.1.1.103
   Phosphodimethylethanolamine + S-Adenosyl-L-methionine ⇌ S-Adenosyl-L-homocysteine + choline phosphate(1-)  (cytosol)
   Genes: WP_000139113.1
   KEGG R06869; MetaNetX MNXR105386

9. S-Adenosyl-L-Methionine:Methylethanolamine Phosphate N-Methyltransferase, EC 2.1.1.103
   N-methylethanolaminium phosphate(1-) + S-Adenosyl-L-methionine ⇌ Phosphodimethylethanolamine + S-Adenosyl-L-homocysteine + 2 proton  (cytosol)
   Genes: WP_000139113.1
   KEGG R06868; MetaNetX MNXR105385

10. Phosphatidate Phosphatase, EC 3.1.3.4
   Water + sphingosine 1-phosphate(1-) → hydrogenphosphate + sphingosine(1+)  (cytosol)
   Genes: WP_001302045.1

11. Sialidase, Cytosol (Neu2)
   N-acetylneuraminosyl-D-galactosyl-N-acetyl-D-galactosaminyl-(N-acetylneuraminosyl)-D-galactosyl-D-glucosylceramide dianion + Water → N-acetylneuraminate + ganglioside GM1  (cytosol)
   Genes: WP_000871478.1

12. Serine C-Palmitoyltransferase, EC 2.3.1.50
   proton + Palmitoyl-CoA (n-C16:0CoA) + L-serine → (2S)-1-hydroxy-3-oxooctadecan-2-aminium + Carbon dioxide + Coenzyme A  (cytosol)
   Genes: WP_000184851.1
   KEGG R01281; MetaNetX MNXR104347

13. 3-Sn-Phosphatidate Phosphohydrolase Sphingolipid Metabolism, EC 3.1.3.4
   Water + (2S,3R)-2-azaniumyl-3-hydroxyoctadecyl phosphate → hydrogenphosphate + sphinganine(1+)  (cytosol)
   Genes: WP_001302045.1